Organism: Saccharomyces cerevisiae S288C
Source: YMDB

## Proteins
Probable 1-acyl-sn-glycerol-3-phosphate acyltransferase (SLC1, YDL052C, P33333); Glycerol-3-phosphate O-acyltransferase 1 (GPT1, YBL011W, P32784); Glycerol-3-phosphate O-acyltransferase 2 (GPT2, YKR067W, P36148); Lysophospholipid acyltransferase (ALE1, YOR175C, Q08548); CDP-diacylglycerol--glycerol-3-phosphate 3-phosphatidyltransferase (PGS1, YCL004W, P25578); Phosphatidate cytidylyltransferase (CDS1, YBR029C, P38221); Cardiolipin synthase (CRD1, YDL142C, Q07560); Lipase 5 (TGL5, YOR081C, Q12043); Lipase 4 (TGL4, YKR089C, P36165); Phosphatidylglycerophosphatase GEP4, mitochondrial (GEP4, YHR100C, P38812); Taz1p (N1NWI7); Cld1p (N1P9W4); Mitochondrial distribution and morphology protein 35 (MDM35, YKL053C-A, O60200); Mitochondrial distribution and morphology protein 10 (MDM10, YAL010C, P18409); Maintenance of mitochondrial morphology protein 1 (MMM1, YLL006W, P41800); Mitochondrial distribution and morphology protein 34 (MDM34, YGL219C, P53083); Phosphatidate cytidylyltransferase, mitochondrial (TAM41, YGR046W, P53230); Protein UPS1, mitochondrial (UPS1, YLR193C, Q05776); Lysophosphatidic acid:oleoyl-CoA acyltransferase 1 (LOA1, YPR139C, Q06508); Mitochondrial distribution and morphology protein 12 (MDM12, YOL009C, Q92328)

## Metabolites
Coenzyme A; Glycerol 3-phosphate; Pyrophosphate; LPA(16:0/0:0); Cytidine triphosphate; Palmityl-CoA; Dihydroxyacetone phosphate; Cytidine monophosphate; NADPH; NADP; hexadec-2-enoyl-CoA; palmitoyl-CoA; hydron; water; phosphate; PA(16:0/16:1(9Z)); CL(10:0/10:0/16:0/24:1(9Z)); 1-MLCL(0:0/10:0/10:0/16:0); 2-MLCL(10:0/10:0/16:0/0:0); CDP-DG(10:0/10:0); CDP-DG(16:0/24:1(9Z)); PA(10:0/10:0); Glycerone phosphate; PG(10:0/10:0); PGP(10:0/10:0)

## Reactions of these enzymes among the pathway's metabolites
1. PA(10:0/10:0) + Hydrogen Ion + Cytidine triphosphate => Pyrophosphate + CDP-DG(10:0/10:0); enzyme: Phosphatidate cytidylyltransferase (CDS1), Phosphatidate cytidylyltransferase, mitochondrial (TAM41)
2. CDP-DG(10:0/10:0) + Glycerol 3-phosphate => PGP(10:0/10:0) + hydron + Cytidine monophosphate; enzyme: CDP-diacylglycerol--glycerol-3-phosphate 3-phosphatidyltransferase (PGS1)
3. PGP(10:0/10:0) + water => phosphate + PG(10:0/10:0); enzyme: Phosphatidylglycerophosphatase GEP4, mitochondrial (GEP4)
4. PG(10:0/10:0) + CDP-DG(16:0/24:1(9Z)) => Cytidine monophosphate + Hydrogen Ion + CL(10:0/10:0/16:0/24:1(9Z)); enzyme: Cardiolipin synthase (CRD1)
5. CL(10:0/10:0/16:0/24:1(9Z)) => 1-MLCL(0:0/10:0/10:0/16:0); enzyme: Cld1p (N1P9W4)
6. 2-MLCL(10:0/10:0/16:0/0:0) => CL(10:0/10:0/16:0/24:1(9Z)); enzyme: Taz1p (N1NWI7)

Pathway: Cardiolipin Biosynthesis CL(10:0/10:0/16:0/24:1(9Z)) (PW003553)